Purine and Pyrimidine Biosynthesis in Dehalobacterium formicoaceticum DMC
Subsystem of EMBL GEMs Dehalobacterium formicoaceticum DMC, a genome-scale metabolic model of Dehalobacterium formicoaceticum DMC. It holds 22 reactions and 24 genes.
The model file names no subsystems; reactions are grouped by the subsystem or pathway that their identifiers have in BiGG, VMH, KEGG or MetaCyc, so a group may be only a fragment of its pathway.

reaction | equation | compartment | EC | gene rule | PMID
ADSS: Adenylosuccinate synthase | L-Aspartate + GTP + IMP → N6-(1,2-Dicarboxyethyl)-AMP + GDP + 2 H+ + Phosphate | cytosol | 6.3.4.4 | WP_089609205.1 | -
ADSL1r: Adenylsuccinate lyase | N6-(1,2-Dicarboxyethyl)-AMP ⇌ AMP + Fumarate | cytosol | 4.3.2.2 | WP_089612304.1 | -
ADSL2r: Adenylosuccinate lyase | (S)-2-[5-Amino-1-(5-phospho-D-ribosyl)imidazole-4-carboxamido]succinate ⇌ 5-Amino-1-(5-Phospho-D-ribosyl)imidazole-4-carboxamide + Fumarate | cytosol | 4.3.2.2 | WP_089612304.1 | -
AICART: Phosphoribosylaminoimidazolecarboxamide formyltransferase | 10-Formyltetrahydrofolate + 5-Amino-1-(5-Phospho-D-ribosyl)imidazole-4-carboxamide ⇌ 5-Formamido-1-(5-phospho-D-ribosyl)imidazole-4-carboxamide + 5,6,7,8-Tetrahydrofolate | cytosol | 2.1.2.3 | WP_089612300.1 | -
IMPC: IMP cyclohydrolase | H2O + IMP ⇌ 5-Formamido-1-(5-phospho-D-ribosyl)imidazole-4-carboxamide | cytosol | 3.5.4.10 | WP_089612300.1 | -
GARFT: Phosphoribosylglycinamide formyltransferase | 10-Formyltetrahydrofolate + N1-(5-Phospho-D-ribosyl)glycinamide ⇌ N2-Formyl-N1-(5-phospho-D-ribosyl)glycinamide + H+ + 5,6,7,8-Tetrahydrofolate | cytosol | 2.1.2.2 | WP_089612301.1 | -
PRFGS: Phosphoribosylformylglycinamidine synthase | ATP + N2-Formyl-N1-(5-phospho-D-ribosyl)glycinamide + L-Glutamine + H2O → ADP + 2-(Formamido)-N1-(5-phospho-D-ribosyl)acetamidine + L-Glutamate + H+ + Phosphate | cytosol | 6.3.5.3 | WP_089612687.1 | -
PRAIS: Phosphoribosylaminoimidazole synthase | ATP + 2-(Formamido)-N1-(5-phospho-D-ribosyl)acetamidine → ADP + 5-amino-1-(5-phospho-D-ribosyl)imidazole + 2 H+ + Phosphate | cytosol | 6.3.3.1 | WP_089612302.1 | -
AIRC2: Phosphoribosylaminoimidazole carboxylase | 5-amino-1-(5-phospho-D-ribosyl)imidazole + ATP + Bicarbonate → 5-phosphoribosyl-5-carboxyaminoimidazole + ADP + H+ + Phosphate | cytosol | 6.3.4.18 | WP_089608790.1 or WP_089612355.1 | -
AIRC3: Phosphoribosylaminoimidazole carboxylase (mutase rxn) | 5-amino-1-(5-phospho-D-ribosyl)imidazole-4-carboxylate ⇌ 5-phosphoribosyl-5-carboxyaminoimidazole | cytosol | 5.4.99.18 | WP_089608790.1 | -
ASPCT: Aspartate carbamoyltransferase | L-Aspartate + Carbamoyl phosphate → N-Carbamoyl-L-aspartate + H+ + Phosphate | cytosol | 2.1.3.2 | WP_089609785.1 | -
DHORTS: Dihydroorotase | (S)-Dihydroorotate + H2O ⇌ N-Carbamoyl-L-aspartate + H+ | cytosol | 3.5.2.3 | WP_089608735.1 or WP_089609421.1 or WP_089609785.1 | -
CTPS2: CTP synthase (glutamine) | ATP + L-Glutamine + H2O + UTP → ADP + CTP + L-Glutamate + 2 H+ + Phosphate | cytosol | 6.3.4.2 | WP_089609267.1 | -
DHORD5: Dihydroorotic acid (menaquinone-8) | (S)-Dihydroorotate + Menaquinone 8 → Menaquinol 8 + Orotate | cytosol | - | WP_089610047.1 and WP_089610048.1 | -
ORPT: Orotate phosphoribosyltransferase | Orotidine 5'-phosphate + Diphosphate ⇌ Orotate + 5-Phospho-alpha-D-ribose 1-diphosphate | cytosol | 2.4.2.10 | WP_089610050.1 | -
GLUPRT: Glutamine phosphoribosyldiphosphate amidotransferase | L-Glutamine + H2O + 5-Phospho-alpha-D-ribose 1-diphosphate → L-Glutamate + Diphosphate + 5-Phospho-beta-D-ribosylamine | cytosol | 2.4.2.14 | WP_089612303.1 or WP_089612512.1 | -
PRAGSr: Phosphoribosylglycinamide synthase | ATP + Glycine + 5-Phospho-beta-D-ribosylamine ⇌ ADP + N1-(5-Phospho-D-ribosyl)glycinamide + H+ + Phosphate | cytosol | 6.3.4.13 | WP_089612693.1 | -
IMPD: IMP dehydrogenase | H2O + IMP + Nicotinamide adenine dinucleotide → H+ + Nicotinamide adenine dinucleotide - reduced + Xanthosine 5'-phosphate | cytosol | 1.1.1.205 | WP_089611302.1 | -
GMPS2: GMP synthase | ATP + L-Glutamine + H2O + Xanthosine 5'-phosphate → AMP + L-Glutamate + GMP + 2 H+ + Diphosphate | cytosol | 6.3.5.2 | WP_089609437.1 | -
GK2: Guanylate kinase  GMPdATP | DATP + GMP ⇌ DADP + GDP | cytosol | 2.7.4.8 | WP_089610056.1 | -
OMPDC: Orotidine-5'-phosphate decarboxylase | H+ + Orotidine 5'-phosphate → CO2 + UMP | cytosol | 4.1.1.23 | WP_089610049.1 | -
PRASCSi: Phosphoribosylaminoimidazolesuccinocarboxamide synthase | 5-amino-1-(5-phospho-D-ribosyl)imidazole-4-carboxylate + L-Aspartate + ATP → (S)-2-[5-Amino-1-(5-phospho-D-ribosyl)imidazole-4-carboxamido]succinate + ADP + H+ + Phosphate | cytosol | 6.3.2.6 | WP_089612361.1 or WP_089612511.1 | -